MetaCyc:polyisoprenoid biosynthesis in an organism or community that the file does not name
Subsystem of Model Exported from COBRA Toolbox (emilpaulitz/PCM), a genome-scale metabolic model of an organism or community that the file does not name. It holds 5 reactions and 6 genes.

reaction | equation | compartment | EC | gene rule | PMID
FPPS_h_EXP_1: (2E,6E)-farnesyl diphosphate synthase | [PR0101] Isopentenyl_diphosphate + Geranyl_diphosphate + 18.2324 prot_G00711 => Diphosphate, Pyrophosphate + [PR010301] trans_trans-Farnesyl_diphosphate | chloroplast | 2.5.1.10 | ATCol_0_3G23060 | -
FPPS_h_EXP_2: (2E,6E)-farnesyl diphosphate synthase | [PR0101] Isopentenyl_diphosphate + Geranyl_diphosphate + 18.3294 prot_G00800 => Diphosphate, Pyrophosphate + [PR010301] trans_trans-Farnesyl_diphosphate | chloroplast | 2.5.1.10 | ATCol_0_3G23080 | -
FPPS_h_EXP_3: (2E,6E)-farnesyl diphosphate synthase | [PR0101] Isopentenyl_diphosphate + Geranyl_diphosphate + 18.1667 prot_G00797 => Diphosphate, Pyrophosphate + [PR010301] trans_trans-Farnesyl_diphosphate | chloroplast | 2.5.1.10 | ATCol_0_3G37200 | -
FPPS_h_EXP_4: (2E,6E)-farnesyl diphosphate synthase | [PR0101] Isopentenyl_diphosphate + Geranyl_diphosphate + 18.3821 prot_G00751 => Diphosphate, Pyrophosphate + [PR010301] trans_trans-Farnesyl_diphosphate | chloroplast | 2.5.1.10 | ATCol_0_3G37920 | -
FPPS_h_EXP_5: (2E,6E)-farnesyl diphosphate synthase | [PR0101] Isopentenyl_diphosphate + Geranyl_diphosphate + 17.6389 prot_G00455 + 16.606 prot_G01018 => Diphosphate, Pyrophosphate + [PR010301] trans_trans-Farnesyl_diphosphate | chloroplast | 2.5.1.10 | ATCol_0_2G24630 and ATCol_0_4G49310 | -